bin15.fa_assembly.RAST.mdl (vicru93/Community-scale-metabolic-modelling-in-AD), a genome-scale metabolic model of an organism or community that the file does not name: subsystems with one or two reactions
The model file names no subsystems; reactions are grouped by the subsystem or pathway that their identifiers have in BiGG, VMH, KEGG or MetaCyc, so a group may be only a fragment of its pathway.

Biosynthesis of siderophore group nonribosomal peptides
1. Isochorismate pyruvate-hydrolase (rxn02177_c0), EC 3.3.2.1
   H2O + Isochorismate → Pyruvate + 2,3-Dihydroxy-2,3-dihydrobenzoate  (cytosol)
   Genes: bin15.fa_assembly.RAST.CDS.781 and bin15.fa_assembly.RAST.CDS.781_mRNA

Benzoate degradation
1. (S)-3-Hydroxybutanoyl-CoA:NADP+ oxidoreductase (rxn01452_c0), EC 1.1.1.157
   NADPH + H+ + Acetoacetyl-CoA → NADP + (S)-3-Hydroxybutyryl-CoA  (cytosol)
   Genes: bin15.fa_assembly.RAST.CDS.994 and bin15.fa_assembly.RAST.CDS.951 and bin15.fa_assembly.RAST.CDS.951_mRNA

Amino Acid Metabolism
1. aminopeptidase (rxn12637_c0), EC 3.4.13.18
   H2O + gly-asp-L ⇌ Glycine + L-Aspartate  (cytosol)
   Genes: (bin15.fa_assembly.RAST.CDS.752 and bin15.fa_assembly.RAST.CDS.752_mRNA) or (bin15.fa_assembly.RAST.CDS.285 and bin15.fa_assembly.RAST.CDS.285_mRNA)
2. methionyl aminopeptidase (rxn12634_c0)
   H2O + gly-glu-L ⇌ L-Glutamate + Glycine  (cytosol)
   Genes: (bin15.fa_assembly.RAST.CDS.752 and bin15.fa_assembly.RAST.CDS.752_mRNA) or (bin15.fa_assembly.RAST.CDS.285 and bin15.fa_assembly.RAST.CDS.285_mRNA)

Pentose and glucuronate interconversions
1. ATP:D-xylulose 5-phosphotransferase (rxn01199_c0), EC 2.7.1.17
   ATP + D-Lyxulose → ADP + H+ + D-Xylulose5-phosphate  (cytosol)
   Genes: bin15.fa_assembly.RAST.CDS.461_mRNA and bin15.fa_assembly.RAST.CDS.461

(aminomethyl)phosphonate degradation
1. diphosphate phosphohydrolase (rxn00001_c0), EC 3.6.1.1
   H2O + PPi → 2 Phosphate + H+  (cytosol)
   Genes: bin15.fa_assembly.RAST.CDS.650 and bin15.fa_assembly.RAST.CDS.650_mRNA

Cysteine Metabolism
1. O3-acetyl-L-serine:thiosulfate 2-amino-2-carboxyethyltransferase (reducing, L-cysteine-forming) (rxn05733_c0), EC 2.5.1.47, 2.5.1.49
   H2S2O3 + O-Acetyl-L-serine + trdrd → Acetate + H+ + Sulfite + L-Cysteine + trdox  (cytosol)
   Genes: bin15.fa_assembly.RAST.CDS.1520_mRNA and bin15.fa_assembly.RAST.CDS.298 and bin15.fa_assembly.RAST.CDS.1520 and bin15.fa_assembly.RAST.CDS.298_mRNA
2. Adenosine 3',5'-bisphosphate 3'-phosphohydrolase (rxn00137_c0), EC 3.1.3.7
   H2O + Adenosine 3-5-bisphosphate → Phosphate + AMP  (cytosol)
   Genes: bin15.fa_assembly.RAST.CDS.483 and bin15.fa_assembly.RAST.CDS.483_mRNA

Taurine and hypotaurine metabolism
1. ATP:acetate phosphotransferase (rxn00225_c0), EC 2.7.2.15, 2.7.2.1
   ATP + Acetate ⇌ ADP + Acetylphosphate  (cytosol)
   Genes: bin15.fa_assembly.RAST.CDS.1355_mRNA and bin15.fa_assembly.RAST.CDS.1355
2. acetyl-CoA:phosphate acetyltransferase (rxn00173_c0), EC 2.3.1.8
   Phosphate + Acetyl-CoA ⇌ CoA + Acetylphosphate  (cytosol)
   Genes: bin15.fa_assembly.RAST.CDS.1354_mRNA and bin15.fa_assembly.RAST.CDS.1354

Inositol phosphate metabolism
1. 1D-myo-Inositol 1-phosphate phosphohydrolase (rxn00881_c0), EC 3.1.3.25
   H2O + Inositol 1-phosphate → Phosphate + L-Inositol  (cytosol)
   Genes: bin15.fa_assembly.RAST.CDS.780_mRNA and bin15.fa_assembly.RAST.CDS.780
2. 1D-myo-Inositol 4-phosphate phosphohydrolase (rxn00882_c0), EC 3.1.3.25
   H2O + Inositol 4-phosphate → Phosphate + L-Inositol  (cytosol)
   Genes: bin15.fa_assembly.RAST.CDS.780_mRNA and bin15.fa_assembly.RAST.CDS.780

Fatty Acid Degradation
1. (S)-3-Hydroxybutanoyl-CoA:NAD+ oxidoreductase (rxn01451_c0), EC 1.1.1.35, 1.1.1.211
   NAD + (S)-3-Hydroxybutyryl-CoA ⇌ NADH + H+ + Acetoacetyl-CoA  (cytosol)
   Genes: bin15.fa_assembly.RAST.CDS.994
2. Acetyl-CoA:acetyl-CoA C-acetyltransferase (rxn00178_c0), EC 2.3.1.9
   2 Acetyl-CoA ⇌ CoA + Acetoacetyl-CoA  (cytosol)
   Genes: bin15.fa_assembly.RAST.CDS.993 or bin15.fa_assembly.RAST.CDS.993

Selenoamino acid metabolism
1. ATP:L-selenomethione S-adenosyltransferase (rxn03264_c0), EC 2.5.1.6
   H2O + ATP + Selenomethionine → Phosphate + PPi + H+ + Se-Adenosylselenomethionine  (cytosol)
   Genes: bin15.fa_assembly.RAST.CDS.789 and bin15.fa_assembly.RAST.CDS.848 and bin15.fa_assembly.RAST.CDS.848_mRNA and bin15.fa_assembly.RAST.CDS.789_mRNA

Riboflavin metabolism
1. ATP:riboflavin 5'-phosphotransferase (rxn00392_c0), EC 2.7.1.26
   ATP + Riboflavin ⇌ ADP + FMN + H+  (cytosol)
   Genes: bin15.fa_assembly.RAST.CDS.481
2. ATP:FMN adenylyltransferase (rxn00122_c0), EC 2.7.7.2
   ATP + FMN → PPi + FAD  (cytosol)
   Genes: bin15.fa_assembly.RAST.CDS.481

Purine and Pyrimidine Biosynthesis
1. guanylate kinase (GMP:dATP) (rxn09562_c0)
   H+ + dATP + GMP ⇌ GDP + dADP  (cytosol)
   Genes: bin15.fa_assembly.RAST.CDS.1493 and bin15.fa_assembly.RAST.CDS.1493_mRNA

Lipoic acid metabolism
1. ATP:lipoate adenylyltransferase (rxn07584_c0), EC 2.7.7.63
   ATP + Lipoate → PPi + Lipoyl-AMP  (cytosol)
   Genes: bin15.fa_assembly.RAST.CDS.532 and bin15.fa_assembly.RAST.CDS.532_mRNA
2. ATP:lipoate adenylyltransferase (rxn15699_c0), EC 2.7.7.63
   ATP + (R)-Lipoic acid → PPi + Lipoyl-AMP  (cytosol)
   Genes: bin15.fa_assembly.RAST.CDS.532 and bin15.fa_assembly.RAST.CDS.532_mRNA

Murein Biosynthesis
1. murein D,D-carboxypeptidase (murein5p4p) (periplasm) (rxn08893_c0), EC 3.4.16.4
   H2O + two linked disacharide pentapeptide and tetrapeptide murein units (uncrosslinked, middle of chain) ⇌ D-Alanine + two linked disacharide tetrapeptide murein units (uncrosslinked, middle of chain)  (cytosol)
   Genes: bin15.fa_assembly.RAST.CDS.1008_mRNA and bin15.fa_assembly.RAST.CDS.1429_mRNA and bin15.fa_assembly.RAST.CDS.1429 and bin15.fa_assembly.RAST.CDS.1008
2. murein D,D-carboxypeptidase (murein5px4p) (periplasm) (rxn08890_c0), EC 3.4.16.4
   H2O + two disacharide linked murein units, pentapeptide crosslinked tetrapeptide (A2pm->D-ala) (middle of chain) ⇌ D-Alanine + two disacharide linked murein units, tetrapeptide corsslinked tetrapeptide (A2pm->D-ala) (middle of chain)  (cytosol)
   Genes: bin15.fa_assembly.RAST.CDS.1008_mRNA and bin15.fa_assembly.RAST.CDS.1429_mRNA and bin15.fa_assembly.RAST.CDS.1429 and bin15.fa_assembly.RAST.CDS.1008

Biotin metabolism
1. Biotin:CoA ligase (AMP-forming) (rxn00792_c0), EC 6.3.4.9, 6.3.4.11, 6.3.4.10, 6.3.4.15, 6.2.1.11
   ATP + BIOT → PPi + Biotinyl-5-AMP  (cytosol)
   Genes: bin15.fa_assembly.RAST.CDS.1437
2. Biotinyl-5'-AMP:apo-[carboxylase] ligase (AMP-forming) (rxn06864_c0), EC 6.3.4.10, 6.3.4.15, 6.3.4.9, 6.3.4.11
   Biotinyl-5-AMP + Apo-[carboxylase] ⇌ AMP + H+ + Holo-[carboxylase]  (cytosol)
   Genes: bin15.fa_assembly.RAST.CDS.1437

superoxide radicals degradation
1. Superoxide:superoxide oxidoreductase (rxn00206_c0), EC 1.15.1.1
   O2 + H2O2 → 2 H+ + 2 O2-  (cytosol)
   Genes: bin15.fa_assembly.RAST.CDS.569 and bin15.fa_assembly.RAST.CDS.569_mRNA

C5-Branched dibasic acid metabolism
1. L-threo-3-Methylaspartate ammonia-lyase (rxn02625_c0), EC 4.3.1.2
   L-threo-3-Methylaspartate ⇌ NH3 + Mesaconate  (cytosol)
   Genes: bin15.fa_assembly.RAST.CDS.1550 and bin15.fa_assembly.RAST.CDS.1550_mRNA
2. L-threo-3-Methylaspartate carboxy-aminomethylmutase (rxn00195_c0), EC 5.4.99.1
   L-threo-3-Methylaspartate ⇌ L-Glutamate  (cytosol)
   Genes: bin15.fa_assembly.RAST.CDS.1551_mRNA and bin15.fa_assembly.RAST.CDS.1551

Streptomycin biosynthesis
1. 1D-myo-Inositol 3-phosphate phosphohydrolase (rxn00883_c0), EC 3.1.3.25
   H2O + Inositol 3-phosphate → Phosphate + L-Inositol  (cytosol)
   Genes: bin15.fa_assembly.RAST.CDS.780_mRNA and bin15.fa_assembly.RAST.CDS.780
2. ATP:D-glucose 6-phosphotransferase (rxn00216_c0), EC 2.7.1.1, 2.7.1.2
   ATP + D-Glucose ⇌ ADP + H+ + D-glucose-6-phosphate  (cytosol)
   Genes: bin15.fa_assembly.RAST.CDS.707 and bin15.fa_assembly.RAST.CDS.707_mRNA

rubber biosynthesis
1. Farnesyl diphosphate:Isopentenyl diphosphate farnesyl cistransferase (rxn03843_c0), EC 2.5.1.-
   Isopentenyldiphosphate + Farnesyldiphosphate → PPi + H+ + trans,trans,cis-Geranylgeranyl diphosphate  (cytosol)
   Genes: bin15.fa_assembly.RAST.CDS.463_mRNA and bin15.fa_assembly.RAST.CDS.463

Tryptophan metabolism
1. L-tryptophan indole-lyase (deaminating; pyruvate-forming) (rxn00473_c0), EC 4.1.99.1
   H2O + L-Tryptophan → NH3 + Pyruvate + indol  (cytosol)
   Genes: bin15.fa_assembly.RAST.CDS.1552_mRNA and bin15.fa_assembly.RAST.CDS.288_mRNA and bin15.fa_assembly.RAST.CDS.288 and bin15.fa_assembly.RAST.CDS.1552
2. rxn02989 (rxn02989_c0)
   2-Amino-3-carboxymuconate semialdehyde → H2O + Quinolinate  (cytosol)

glycerol degradation V
1. Phosphoenolpyruvate:glycerone phosphotransferase (rxn00745_c0), EC 2.7.1.121
   Phosphoenolpyruvate + Glycerone ⇌ Pyruvate + Glycerone-phosphate  (cytosol)
   Genes: bin15.fa_assembly.RAST.CDS.1014 and bin15.fa_assembly.RAST.CDS.1014_mRNA

Fatty acid activation
1. fatty-acid--CoA ligase (hexadecenoate), peroxisomal (rxn09450_c0)
   ATP + CoA + hexadecenoate → PPi + AMP + Hexadecenoyl-CoA  (cytosol)
   Genes: bin15.fa_assembly.RAST.CDS.40 and bin15.fa_assembly.RAST.CDS.416 and bin15.fa_assembly.RAST.CDS.416_mRNA and bin15.fa_assembly.RAST.CDS.40_mRNA and bin15.fa_assembly.RAST.CDS.1129 and bin15.fa_assembly.RAST.CDS.1129_mRNA
2. fatty-acid--CoA ligase (octadecenoate) (rxn09448_c0)
   ATP + CoA + octadecenoate → PPi + AMP + Octadecenoyl-CoA  (cytosol)
   Genes: bin15.fa_assembly.RAST.CDS.40 and bin15.fa_assembly.RAST.CDS.416 and bin15.fa_assembly.RAST.CDS.416_mRNA and bin15.fa_assembly.RAST.CDS.40_mRNA and bin15.fa_assembly.RAST.CDS.1129 and bin15.fa_assembly.RAST.CDS.1129_mRNA

Glutathione metabolism
1. L-cysteinylglycine dipeptidase (rxn00650_c0), EC 3.4.11.23, 3.4.11.1, 3.4.13.18, 3.4.13.-, 3.4.11.2
   H2O + Cys-Gly ⇌ Glycine + L-Cysteine  (cytosol)
   Genes: bin15.fa_assembly.RAST.CDS.285 and bin15.fa_assembly.RAST.CDS.285_mRNA
2. glutathione gamma-glutamylaminopeptidase (rxn00350_c0), EC 2.3.2.2, 3.4.19.13
   L-Glutamate + Cys-Gly → H2O + GSH  (cytosol)

Phenylalanine metabolism
1. (S)-3-hydroxyacyl-CoA:NAD+ oxidoreductase (rxn04750_c0), EC 1.1.1.35, 1.1.1.157
   NAD + 4 H+ + (3S)-3-Hydroxyadipyl-CoA ⇌ NADH + 3-Oxoadipyl-CoA  (cytosol)
   Genes: bin15.fa_assembly.RAST.CDS.994
2. L-Phenylalanine:2-oxoglutarate aminotransferase (rxn00493_c0), EC 2.6.1.58, 2.6.1.1, 2.6.1.57, 2.6.1.5, 2.6.1.9
   2-Oxoglutarate + L-Phenylalanine ⇌ L-Glutamate + Phenylpyruvate  (cytosol)
   Genes: bin15.fa_assembly.RAST.CDS.681 or bin15.fa_assembly.RAST.CDS.681

heterolactic fermentation
1. rxn11040 (rxn11040_c0), EC 1.1.1.343, 1.1.1.44
   NAD + 6-Phospho-D-gluconate → NADH + CO2 + D-Ribulose5-phosphate  (cytosol)
   Genes: bin15.fa_assembly.RAST.CDS.571_mRNA and bin15.fa_assembly.RAST.CDS.571

Citric Acid Cycle
1. citrate oxaloacetate-lyase (forming acetate from the pro-S carboxymethyl group of citrate) (rxn00265_c0), EC 4.1.3.6
   Citrate → Acetate + Oxaloacetate  (cytosol)
   Genes: (bin15.fa_assembly.RAST.CDS.1547_mRNA and bin15.fa_assembly.RAST.CDS.1547 and bin15.fa_assembly.RAST.CDS.1549_mRNA and bin15.fa_assembly.RAST.CDS.1548 and bin15.fa_assembly.RAST.CDS.1549 and bin15.fa_assembly.RAST.CDS.1548_mRNA) or bin15.fa_assembly.RAST.CDS.1549
2. fumarate reductase (rxn08528_c0), EC 1.3.99.1
   Fumarate + 2-Demethylmenaquinol 8 → Succinate + 2-Demethylmenaquinone 8  (cytosol)

aerobic respiration I (cytochrome c)
1. dihydronicotinamide adenine dinucleotide-coenzyme Q reductase (rxn08975_c0), EC 1.6.5.2, 1.6.5.9, 1.6.5.3
   NADH + H+ + Ubiquinone-8 → NAD + Ubiquinol-8  (cytosol)
   Genes: bin15.fa_assembly.RAST.CDS.1572

Sulfur metabolism
1. adenosine 3',5'-bisphosphate,sulfite:oxidized-thioredoxin oxidoreductase (3'-phosphoadenosine-5'-phosphosulfate -forming) (rxn05239_c0), EC 1.8.4.8
   3-phosphoadenylylsulfate + trdrd → Adenosine 3-5-bisphosphate + H+ + Sulfite + trdox  (cytosol)
   Genes: bin15.fa_assembly.RAST.CDS.1208 and bin15.fa_assembly.RAST.CDS.628

Selenocompound metabolism
1. ATP:selenide, water phosphotransferase (rxn02569_c0), EC 2.7.9.3
   H2O + ATP + Selenide → Phosphate + AMP + 2 H+ + Selenophosphate  (cytosol)
   Genes: bin15.fa_assembly.RAST.CDS.510

Thiamine metabolism
1. 1-Deoxy-D-xylulose-5-phosphate pyruvate-lyase (carboxylating) (rxn03909_c0), EC 2.2.1.7
   Pyruvate + H+ + Glyceraldehyde3-phosphate → CO2 + 1-deoxy-D-xylulose5-phosphate  (cytosol)
   Genes: bin15.fa_assembly.RAST.CDS.372_mRNA and bin15.fa_assembly.RAST.CDS.372
2. ATP:thiamine diphosphotransferase (rxn00440_c0), EC 2.7.6.2
   ATP + Thiamin → AMP + TPP + H+  (cytosol)

long-chain fatty acid activation
1. acyl-coenzyme A ligase (rxn09449_c0), EC 6.2.1.3
   ATP + CoA + ocdca → PPi + AMP + H+ + strcoa  (cytosol)
   Genes: bin15.fa_assembly.RAST.CDS.40 and bin15.fa_assembly.RAST.CDS.416 and bin15.fa_assembly.RAST.CDS.416_mRNA and bin15.fa_assembly.RAST.CDS.40_mRNA and bin15.fa_assembly.RAST.CDS.1129 and bin15.fa_assembly.RAST.CDS.1129_mRNA
2. acyl-coenzyme A ligase (rxn05736_c0), EC 6.2.1.3
   ATP + CoA + Myristic acid → PPi + AMP + H+ + Myristoyl-CoA  (cytosol)
   Genes: bin15.fa_assembly.RAST.CDS.40 and bin15.fa_assembly.RAST.CDS.416 and bin15.fa_assembly.RAST.CDS.416_mRNA and bin15.fa_assembly.RAST.CDS.40_mRNA and bin15.fa_assembly.RAST.CDS.1129 and bin15.fa_assembly.RAST.CDS.1129_mRNA

Nucleotide Metabolism
1. adenylate kinase (Inorganic triphosphate) (rxn10052_c0)
   AMP + Triphosphate ⇌ ADP + PPi  (cytosol)
   Genes: bin15.fa_assembly.RAST.CDS.1457_mRNA and bin15.fa_assembly.RAST.CDS.1457

Transport, periplasmatic
1. Uracil permease (rxn05197_c0), EC 2.A.40.-.-
   H+ [extracellular space] + Uracil [extracellular space] ⇌ H+ [cytosol] + Uracil [cytosol]
   Genes: bin15.fa_assembly.RAST.CDS.1380 and bin15.fa_assembly.RAST.CDS.1380_mRNA

beta-Alanine metabolism
1. 3-aminopropanal:NAD+ oxidoreductase (rxn00653_c0), EC 1.2.1.5, 1.2.1.3, 1.2.1.19, 1.2.1.-
   NADH + 2 H+ + beta-Alanine ⇌ H2O + NAD + 3-Aminopropanal  (cytosol)
   Genes: bin15.fa_assembly.RAST.CDS.1588_mRNA and bin15.fa_assembly.RAST.CDS.1588 and bin15.fa_assembly.RAST.CDS.1518 and bin15.fa_assembly.RAST.CDS.1518_mRNA

Aminobenzoate degradation
1. 4-Nitrophenyl phosphate phosphohydrolase (rxn02166_c0), EC 3.1.3.1, 3.1.3.41, 3.1.3.2
   H2O + 4-Nitrophenyl phosphate → Phosphate + PNP  (cytosol)
   Genes: bin15.fa_assembly.RAST.CDS.475_mRNA and bin15.fa_assembly.RAST.CDS.475

9-decynoate biosynthesis
1. acyl-[acyl-carrier-protein] synthetase  (n-C10:0) (rxn08021_c0), EC 6.2.1.20
   ATP + Decanoate + ACP → PPi + AMP + H+ + Decanoyl-ACP  (cytosol)
   Genes: bin15.fa_assembly.RAST.CDS.1623_mRNA and bin15.fa_assembly.RAST.CDS.1623 and bin15.fa_assembly.RAST.CDS.1096 and bin15.fa_assembly.RAST.CDS.1096_mRNA

sedoheptulose bisphosphate bypass
1. ATP:Sedoheptulose 7-phosphate 1-phosphotransferase (rxn01343_c0), EC 2.7.1.11
   ATP + Sedoheptulose7-phosphate → ADP + H+ + Sedoheptulose 1,7-bisphosphate  (cytosol)
   Genes: bin15.fa_assembly.RAST.CDS.1061_mRNA and bin15.fa_assembly.RAST.CDS.1061

Nucleotide Salvage Pathway
1. Nucleoside triphosphate pyrophosphorylase (dttp) (rxn09014_c0), EC 3.6.1.-
   H2O + TTP → PPi + 2 H+ + dTMP  (cytosol)
   Genes: bin15.fa_assembly.RAST.CDS.533_mRNA and bin15.fa_assembly.RAST.CDS.533
2. ATP aminohydrolase (rxn00064_c0), EC 3.5.4.18
   H2O + ATP + H+ → NH3 + ITP  (cytosol)

Glycerolipid metabolism
1. D-Glyceraldehyde:NAD+ oxidoreductase (rxn01286_c0), EC 1.2.1.3
   H2O + NAD + D-Glyceraldehyde → NADH + 2 H+ + Glycerate  (cytosol)
   Genes: bin15.fa_assembly.RAST.CDS.1588_mRNA and bin15.fa_assembly.RAST.CDS.1588 and bin15.fa_assembly.RAST.CDS.1518 and bin15.fa_assembly.RAST.CDS.1518_mRNA
2. ATP:glycerol 3-phosphotransferase (rxn00615_c0), EC 2.7.1.30
   ATP + Glycerol → ADP + H+ + Glycerol-3-phosphate  (cytosol)

cytidylyl molybdenum cofactor biosynthesis
1. molybdenum cofactor cytidylyltransferase (rxn26361_c0), EC 2.7.7.76
   CTP + Mo-molybdopterin ⇌ PPi + MCD  (cytosol)
   Genes: bin15.fa_assembly.RAST.CDS.114_mRNA and bin15.fa_assembly.RAST.CDS.114

pyruvate fermentation to acetate and lactate I
1. pyruvate:NAD+ 2-oxidoreductase (CoA-acetylating) (rxn00154_c0), EC 1.2.1.-, 1.8.1.4, 2.3.1.12, 1.2.4.1
   NAD + CoA + Pyruvate ⇌ NADH + CO2 + Acetyl-CoA  (cytosol)
   Genes: bin15.fa_assembly.RAST.CDS.787 and bin15.fa_assembly.RAST.CDS.787_mRNA

S-methyl-5'-thioadenosine degradation III
1. S-methyl-5'-thioadenosine amidohydrolase (rxn16503_c0), EC 3.5.4.31
   H2O + H+ + 5-Methylthioadenosine ⇌ NH3 + 5'-Deoxy-5'-methylthioinosine  (cytosol)
   Genes: bin15.fa_assembly.RAST.CDS.209 or (bin15.fa_assembly.RAST.CDS.209 and bin15.fa_assembly.RAST.CDS.1338)

ATP biosynthesis
1. F(1)-ATPase (rxn08173_c0), EC 7.1.2.2, 3.6.3.14
   ADP [cytosol] + Phosphate [cytosol] + 4 H+ [extracellular space] ⇌ H2O [cytosol] + ATP [cytosol] + 3 H+ [cytosol]
   Genes: bin15.fa_assembly.RAST.CDS.1509_mRNA and bin15.fa_assembly.RAST.CDS.1515 and bin15.fa_assembly.RAST.CDS.1510 and bin15.fa_assembly.RAST.CDS.1382_mRNA and bin15.fa_assembly.RAST.CDS.895 and bin15.fa_assembly.RAST.CDS.896 and bin15.fa_assembly.RAST.CDS.1509 and bin15.fa_assembly.RAST.CDS.1511 and bin15.fa_assembly.RAST.CDS.1511_mRNA and bin15.fa_assembly.RAST.CDS.1515_mRNA and bin15.fa_assembly.RAST.CDS.1510_mRNA and bin15.fa_assembly.RAST.CDS.895_mRNA and bin15.fa_assembly.RAST.CDS.1514_mRNA and bin15.fa_assembly.RAST.CDS.896_mRNA and bin15.fa_assembly.RAST.CDS.1514 and bin15.fa_assembly.RAST.CDS.1382

bis(guanylyl molybdenum cofactor) biosynthesis
1. [c0] (rxn41683_c0)
   H+ + Molybdopterin + Mo-molybdopterin ⇌ H2O + bis(molybdenum cofactor)  (cytosol)
   Genes: bin15.fa_assembly.RAST.CDS.1173 and bin15.fa_assembly.RAST.CDS.1173_mRNA
2. [c0] (rxn44539_c0), EC 2.7.7.77
   2 GTP + bis(molybdenum cofactor) ⇌ 2 PPi + bis(guanylyl molybdopterin) cofactor  (cytosol)
   Genes: bin15.fa_assembly.RAST.CDS.1173 and bin15.fa_assembly.RAST.CDS.1173_mRNA

guanylyl molybdenum cofactor biosynthesis
1. MobA (rxn26021_c0), EC 2.7.7.77
   GTP + Mo-molybdopterin ⇌ PPi + MGD  (cytosol)
   Genes: bin15.fa_assembly.RAST.CDS.1173 and bin15.fa_assembly.RAST.CDS.1173_mRNA

Entner-Doudoroff pathway III (semi-phosphorylative)
1. RXN-3443 (rxn23850_c0), EC 1.2.1.3
   H2O + NAD + Glyceraldehyde3-phosphate ⇌ NADH + 2 H+ + 3-Phosphoglycerate  (cytosol)
   Genes: bin15.fa_assembly.RAST.CDS.1588_mRNA and bin15.fa_assembly.RAST.CDS.1588 and bin15.fa_assembly.RAST.CDS.1518 and bin15.fa_assembly.RAST.CDS.1518_mRNA

thioredoxin pathway
1. NADPH-thioredoxin reductase (rxn27318_c0), EC 1.8.1.9
   NADP + Red-Thioredoxin ⇌ NADPH + H+ + Ox-Thioredoxin  (cytosol)
   Genes: bin15.fa_assembly.RAST.CDS.629 and bin15.fa_assembly.RAST.CDS.629_mRNA

thiazole biosynthesis I (facultative anaerobic bacteria)
1. [c0] (rxn43837_c0)
   C15812 + Adenylated-ThiS-Proteins + 2 Reducedferredoxin → AMP + Sulfur-Carrier-Proteins-ThiI + C-terminal Gly-NH-CH(2)-C(O)SH residue + 2 Oxidizedferredoxin  (cytosol)
   Genes: bin15.fa_assembly.RAST.CDS.715 and bin15.fa_assembly.RAST.CDS.715_mRNA

glycogen degradation I
1. maltodextrin phosphorylase (rxn26127_c0), EC 2.4.1.1
   Phosphate + Maltotetraose ⇌ Glucose-1-phosphate + Amylotriose  (cytosol)
   Genes: bin15.fa_assembly.RAST.CDS.661 and bin15.fa_assembly.RAST.CDS.661_mRNA

thiazole component of thiamine diphosphate biosynthesis I
1. cysteine:[ThiI sulfur-carrier protein]-L-cysteine sulfurtransferase desulfurase (rxn45692_c0)
   L-Cysteine + Sulfur-Carrier-Proteins-ThiI → L-Alanine + C15812  (cytosol)
   Genes: bin15.fa_assembly.RAST.CDS.1069 and bin15.fa_assembly.RAST.CDS.509 and bin15.fa_assembly.RAST.CDS.1524 and bin15.fa_assembly.RAST.CDS.1524_mRNA and bin15.fa_assembly.RAST.CDS.1069_mRNA and bin15.fa_assembly.RAST.CDS.509_mRNA and bin15.fa_assembly.RAST.CDS.714 and bin15.fa_assembly.RAST.CDS.995_mRNA and bin15.fa_assembly.RAST.CDS.995 and bin15.fa_assembly.RAST.CDS.714_mRNA

Transport, Vacuolar
1. H2Ot5 (rxn05319_c0)
   H2O [extracellular space] ⇌ H2O [cytosol]

aminopropanol phosphate biosynthesis II
1. L-2-amino-3-oxobutanoate decarboxylation (spontaneous) (rxn02666_c0)
   H+ + L-2-Amino-acetoacetate → CO2 + Aminoacetone  (cytosol)

Transport, Nuclear
1. CO2 transporter via diffusion (rxn05467_c0)
   CO2 [extracellular space] ⇌ CO2 [cytosol]
2. Transport of a-ketoglutarate, extracellular (rxn05493_c0), EC 2.A.1.6.-
   2-Oxoglutarate [extracellular space] + H+ [extracellular space] → 2-Oxoglutarate [cytosol] + H+ [cytosol]

L-lysine degradation VII
1. RXN-8243 (rxn24718_c0)
   H2O2 + 2-Oxo-6-aminocaproate → H2O + CO2 + 5-Aminopentanoate  (cytosol)

superpathway of (Kdo)2-lipid A biosynthesis
1. D-arabinose-5-phosphate aldose-ketose-isomerase (rxn01117_c0), EC 5.3.1.13
   D-Ribulose5-phosphate → D-Arabinose5-phosphate  (cytosol)

Methionine Metabolism
1. L-Serine hydro-lyase (adding homocysteine) (rxn00953_c0), EC 4.2.1.22
   L-Serine + Homocysteine → H2O + Cystathionine  (cytosol)

iron reduction and absorption
1. Fe2+:NAD+ oxidoreductase (rxn00068_c0), EC 1.16.1.7
   NADH + 2 fe3 → NAD + H+ + 2 Fe2+  (cytosol)

Valine, leucine, and isoleucine metabolism
1. 3-isopropylmalate dehydrogenase (rxn13022_c0)
   NAD + 2-Isopropylmalate → NADH + CO2 + 4MOP  (cytosol)

L-lysine biosynthesis I
1. L-Aspartate-4-semialdehyde hydro-lyase (adding pyruvate and cyclizing) (rxn01644_c0), EC 4.2.1.52
   Pyruvate + L-Aspartate4-semialdehyde → Dihydrodipicolinate + 2 H2O + H+  (cytosol)

Teichoic acid biosynthesis
1. trans-hexaprenyltranstransferase (rxn03891_c0), EC 2.5.1.30, 2.5.1.-
   all-trans-Hexaprenyl diphosphate + Isopentenyldiphosphate → PPi + H+ + all-trans-Heptaprenyl diphosphate  (cytosol)

Fatty Acid Metabolism
1. fatty acid synthase (n-C18:0) (rxn09429_c0)
   2 NADPH + 3 H+ + Malonyl-CoA + Palmitate → H2O + 2 NADP + CoA + CO2 + ocdca  (cytosol)

Fatty acid synthesis
1. Fatty acid biosynthesis (n-C18:0) (rxn10954_c0)
   16 NADPH + 15 H+ + Acetoacetyl-ACP + 7 Malonyl-acyl-carrierprotein- → 8 H2O + 16 NADP + 7 CO2 + 7 ACP + Octadecanoyl-ACP  (cytosol)